One subsystem of AGORA2 Sarcina nov ERR171255, a genome-scale metabolic model of Sarcina nov ERR171255, version 2.01: 6 reactions and 9 genes.

- D-Glutamate ⇌ L-glutamate in the cytosol. glutamate racemase (EC 5.1.1.3), encoded by ERR171255.contigs.RAST.CDS.834.
- ATP + L-glutamate + Ammonium → ADP + L-glutamine + H+ + phosphate in the cytosol. Glutamine Synthetase (EC 6.3.1.2), encoded by ERR171255.contigs.RAST.CDS.833.
- L-glutamine + H2O → L-glutamate + Ammonium in the cytosol. glutaminase (EC 1.4.1.13, 1.4.7.1, 3.5.1.2, 3.5.1.38, 4.3.3.6, 6.3.4.2, 6.3.5.2, 6.3.5.4, 6.3.5.5), encoded by (ERR171255.contigs.RAST.CDS.598 or ERR171255.contigs.RAST.CDS.2341) or ERR171255.contigs.RAST.CDS.1997.
- L-glutamate + H+ → 4-Aminobutanoate + CO2 in the cytosol. Glutamate Decarboxylase (EC 4.1.1.15), encoded by ERR171255.contigs.RAST.CDS.2277.
- L-glutamate + H2O + NADP+ ⇌ 2-Oxoglutarate + H+ + NADPH + Ammonium in the cytosol. glutamate dehydrogenase (NADP) (EC 1.4.1.4), encoded by ERR171255.contigs.RAST.CDS.2817.
- 2 L-glutamate + NADP+ ⇌ 2-Oxoglutarate + L-glutamine + H+ + NADPH in the cytosol. L-Glutamate:NADP+ oxidoreductase (transaminating) (EC 1.4.1.13), encoded by ERR171255.contigs.RAST.CDS.943 and ERR171255.contigs.RAST.CDS.1495.

Genes: ERR171255.contigs.RAST.CDS.833, ERR171255.contigs.RAST.CDS.2277, ERR171255.contigs.RAST.CDS.2817, ERR171255.contigs.RAST.CDS.598, ERR171255.contigs.RAST.CDS.2341, ERR171255.contigs.RAST.CDS.1997, ERR171255.contigs.RAST.CDS.943, ERR171255.contigs.RAST.CDS.1495, ERR171255.contigs.RAST.CDS.834

Subsystem: Glutamate metabolism